Path2Models BMID000000142561: Citrate cycle (TCA cycle)
Organism: Chlamydia psittaci Mat116
18 reactions and 15 genes.
The model assigns no subsystems; reactions are grouped by the KEGG pathway of their KEGG reaction, so a group may be only a fragment of its pathway. Arrows are two-way because the pipeline did not curate directions.

1. pyruvate:thiamin diphosphate acetaldehydetransferase (decarboxylating), EC 1.2.4.1, 2.2.1.6, 4.1.1.1
   H(+) + H(+) + pyruvate + Thiamine diphosphate ⇌ CO(2) + 2-Hydroxyethyl-ThPP  (intracellular)
   Genes: AO9_02500 or AO9_02495 or AO9_04790
   KEGG R00014

2. R03270, EC 1.2.4.1
   H(+) + [Dihydrolipoyllysine-residue acetyltransferase] S-acetyldihydrolipoyllysine + Thiamine diphosphate ⇌ 2-Hydroxyethyl-ThPP + Enzyme N6-(lipoyl)lysine  (intracellular)
   Genes: AO9_02500 or AO9_02495 or AO9_04790
   KEGG R03270

3. enzyme N6-(dihydrolipoyl)lysine:NAD+ oxidoreductase, EC 1.8.1.4
   H(+) + NADH(2-) + Enzyme N6-(lipoyl)lysine ⇌ dihydrolipoylprotein + NAD(+)  (intracellular)
   Genes: AO9_04790 or AO9_01170 or AO9_02200 or AO9_02205 or AO9_01720 or AO9_02495 or AO9_02500
   KEGG R07618

4. acetyl-CoA:enzyme N6-(dihydrolipoyl)lysine S-acetyltransferase, EC 2.3.1.12
   dihydrolipoylprotein + acetyl-CoA(4-) ⇌ CoA + [Dihydrolipoyllysine-residue acetyltransferase] S-acetyldihydrolipoyllysine  (intracellular)
   Genes: AO9_02495 or AO9_02500 or AO9_04790
   KEGG R02569

5. succinyl-CoA:enzyme N6-(dihydrolipoyl)lysine S-succinyltransferase, EC 2.3.1.61
   dihydrolipoylprotein + succinyl-CoA(5-) ⇌ CoA + [Dihydrolipoyllysine-residue succinyltransferase] S-succinyldihydrolipoyllysine  (intracellular)
   Genes: AO9_01170 or AO9_02205 or AO9_02200 or AO9_04790
   KEGG R02570

6. R03316, EC 1.2.4.2
   [Dihydrolipoyllysine-residue succinyltransferase] S-succinyldihydrolipoyllysine + Thiamine diphosphate ⇌ 3-Carboxy-1-hydroxypropyl-ThPP + Enzyme N6-(lipoyl)lysine  (intracellular)
   Genes: AO9_02200 or AO9_01170 or AO9_02205 or AO9_04790
   KEGG R03316

7. R00621, EC 1.2.4.2
   2 H(+) + 2-oxoglutarate + Thiamine diphosphate ⇌ CO(2) + 3-Carboxy-1-hydroxypropyl-ThPP  (intracellular)
   Genes: AO9_02200 or AO9_01170 or AO9_02205 or AO9_04790
   KEGG R00621

8. GTP:oxaloacetate carboxy-lyase (adding GTP;phosphoenolpyruvate-forming), EC 4.1.1.32
   H(+) + oxaloacetate + GTP ⇌ CO(2) + GDP(2-) + phosphoenolpyruvate  (intracellular)
   Genes: AO9_04705
   KEGG R00431

9. ITP:oxaloacetate carboxy-lyase (adding ITP; phosphoenolpyruvate-forming), EC 4.1.1.32, 4.1.1.49
   H(+) + CO(2) + phosphoenolpyruvate + IDP ⇌ ITP(3-) + oxaloacetate  (intracellular)
   Genes: AO9_04705
   KEGG R00726

10. Succinate:CoA ligase (IDP-forming), EC 6.2.1.4
   H(+) + phosphate + IDP + succinyl-CoA(5-) ⇌ CoA + succinate(2-) + ITP(3-)  (intracellular)
   Genes: AO9_04025 or AO9_04030
   KEGG R00727

11. Succinate:CoA ligase (ADP-forming), EC 6.2.1.4, 6.2.1.5
   ADP + phosphate + succinyl-CoA(5-) ⇌ CoA + succinate(2-) + ATP  (intracellular)
   Genes: AO9_04025 or AO9_04030
   KEGG R00405

12. Succinate:CoA ligase (GDP-forming), EC 6.2.1.4
   H(+) + CoA + succinate(2-) + GTP ⇌ GDP(2-) + phosphate + succinyl-CoA(5-)  (intracellular)
   Genes: AO9_04025 or AO9_04030
   KEGG R00432

13. 2-oxoglutarate:ferredoxin oxidoreductase (decarboxylating), EC 1.2.7.3
   2 H(+) + CO(2) + 2 reduced ferredoxin + succinyl-CoA(5-) ⇌ CoA + 2 oxidized ferredoxin + 2-oxoglutarate  (intracellular)
   Genes: AO9_01170 or AO9_02200 or AO9_02205 or AO9_04790
   KEGG R01197

14. pyruvate:ferredoxin 2-oxidoreductase (CoA-acetylating), EC 1.2.7.-, 1.2.7.1
   H(+) + CO(2) + reduced ferredoxin + acetyl-CoA(4-) ⇌ CoA + oxidized ferredoxin + pyruvate  (intracellular)
   Genes: AO9_02495 or AO9_02500 or AO9_04790
   KEGG R01196

15. Succinate:ubiquinone oxidoreductase, EC 1.3.5.1
   succinate(2-) + Ubiquinone ⇌ Ubiquinol + fumarate(2-)  (intracellular)
   Genes: AO9_04975 or AO9_04980 or AO9_04985
   KEGG R02164

16. (S)-malate hydro-lyase (fumarate-forming), EC 4.2.1.2
   H2O + fumarate(2-) ⇌ (S)-malate  (intracellular)
   Genes: AO9_03845
   KEGG R01082

17. (S)-malate:NAD+ oxidoreductase, EC 1.1.1.299, 1.1.1.37, 1.1.1.38
   H(+) + NADH(2-) + oxaloacetate ⇌ NAD(+) + (S)-malate  (intracellular)
   Genes: AO9_03765
   KEGG R00342

18. ATP:oxaloacetate carboxy-lyase (transphosphorylating;phosphoenolpyruvate-forming), EC 4.1.1.49
   CO(2) + ADP + phosphoenolpyruvate ⇌ ATP + oxaloacetate  (intracellular)
   Genes: AO9_04705
   KEGG R00341